A KEGG organism pathway
Organism: Staphylococcus xylosus HKUOPL8 (Prokaryotes > Bacteria > Bacilli > Staphylococcus)
Genes are placed on KEGG's reference pathway by orthology. The organism may not use every step.

Reaction sequence 1:
Step 1: alpha-D-Glucose => alpha-D-Glucose 6-phosphate. ATP + alpha-D-Glucose <=> ADP + alpha-D-Glucose 6-phosphate (R01786, EC 2.7.1.2). Catalysed by glucokinase: BE24_05075.
Step 2: alpha-D-Glucose 6-phosphate <=> D-Fructose 6-phosphate (R13199, EC 5.3.1.9). Catalysed by glucose-6-phosphate isomerase: BE24_02210.
Step 3: D-Fructose 6-phosphate => D-Fructose 1,6-bisphosphate. ATP + D-Fructose 6-phosphate <=> ADP + D-Fructose 1,6-bisphosphate (R00756, EC 2.7.1.11). Catalysed by 6-phosphofructokinase 1: BE24_06130.
Step 4: D-Fructose 1,6-bisphosphate <=> Glycerone phosphate + D-Glyceraldehyde 3-phosphate (R01068, EC 4.1.2.13). Catalysed by fructose-bisphosphate aldolase, class I: BE24_10980; fructose-bisphosphate aldolase, class II: BE24_08095.
Step 5: Glycerone phosphate <=> D-Glyceraldehyde 3-phosphate. D-Glyceraldehyde 3-phosphate <=> Glycerone phosphate (R01015, EC 5.3.1.1). Catalysed by triosephosphate isomerase (TIM): tpiA (BE24_01655).
Step 6: D-Glyceraldehyde 3-phosphate <=> 3-Phospho-D-glyceroyl phosphate. D-Glyceraldehyde 3-phosphate + Orthophosphate + NAD+ <=> 3-Phospho-D-glyceroyl phosphate + NADH + H+ (R01061, EC 1.2.1.12, 1.2.1.59). Catalysed by glyceraldehyde 3-phosphate dehydrogenase (phosphorylating): BE24_01645; glyceraldehyde-3-phosphate dehydrogenase (NAD(P)+) (phosphorylating): BE24_06075. Alternatively: D-Glyceraldehyde 3-phosphate + Orthophosphate + NADP+ <=> 3-Phospho-D-glyceroyl phosphate + NADPH + H+ (R01063, EC 1.2.1.59). Catalysed by glyceraldehyde-3-phosphate dehydrogenase (NAD(P)+) (phosphorylating): BE24_06075.
Step 7: 3-Phospho-D-glyceroyl phosphate <=> 3-Phospho-D-glycerate. ATP + 3-Phospho-D-glycerate <=> ADP + 3-Phospho-D-glyceroyl phosphate (R01512, EC 2.7.2.3). Catalysed by phosphoglycerate kinase: BE24_01650.
Step 8: 3-Phospho-D-glycerate <=> 2-Phospho-D-glycerate. 2-Phospho-D-glycerate <=> 3-Phospho-D-glycerate (R01518, EC 5.4.2.11, 5.4.2.12). Catalysed by 2,3-bisphosphoglycerate-dependent phosphoglycerate mutase: BE24_13215, gpmA (BE24_09590); 2,3-bisphosphoglycerate-independent phosphoglycerate mutase: BE24_01660.
Step 9: 2-Phospho-D-glycerate <=> Phosphoenolpyruvate. 2-Phospho-D-glycerate <=> Phosphoenolpyruvate + H2O (R00658, EC 4.2.1.11). Catalysed by enolase 1/2/3: eno (BE24_01665).
Step 10: Phosphoenolpyruvate => Pyruvate. ATP + Pyruvate <=> ADP + Phosphoenolpyruvate (R00200, EC 2.7.1.40). Catalysed by pyruvate kinase: BE24_06125.

Reaction sequence 2:
Step 1: Oxaloacetate => Phosphoenolpyruvate. ATP + Oxaloacetate <=> ADP + Phosphoenolpyruvate + CO2 (R00341, EC 4.1.1.49). Catalysed by phosphoenolpyruvate carboxykinase (ATP): BE24_06545.
Step 2: Phosphoenolpyruvate <=> 2-Phospho-D-glycerate. Reaction R00658 (eno), as in step 9 of reaction sequence 1.
Step 3: 2-Phospho-D-glycerate <=> 3-Phospho-D-glycerate. Reaction R01518 (BE24_13215, gpmA, BE24_01660), as in step 8 of reaction sequence 1.
Step 4: 3-Phospho-D-glycerate <=> 3-Phospho-D-glyceroyl phosphate. Reaction R01512 (BE24_01650), as in step 7 of reaction sequence 1.
Step 5: 3-Phospho-D-glyceroyl phosphate <=> D-Glyceraldehyde 3-phosphate. Reaction R01061 (BE24_01645, BE24_06075), as in step 6 of reaction sequence 1. Alternatively: Reaction R01063 (BE24_06075), as in step 6 of reaction sequence 1.
Step 6: D-Glyceraldehyde 3-phosphate <=> Glycerone phosphate. Reaction R01015 (tpiA), as in step 5 of reaction sequence 1.
Step 7: Glycerone phosphate + D-Glyceraldehyde 3-phosphate <=> D-Fructose 1,6-bisphosphate. Reaction R01068 (BE24_10980, BE24_08095), as in step 4 of reaction sequence 1.
Step 8: D-Fructose 1,6-bisphosphate => D-Fructose 6-phosphate. D-Fructose 1,6-bisphosphate + H2O <=> D-Fructose 6-phosphate + Orthophosphate (R00762, EC 3.1.3.11). Catalysed by fructose-1,6-bisphosphatase III: BE24_10030.

Reaction sequence 3:
Step 1: Pyruvate + Thiamin diphosphate => 2-(alpha-Hydroxyethyl)thiamine diphosphate. Pyruvate + Thiamin diphosphate <=> 2-(alpha-Hydroxyethyl)thiamine diphosphate + CO2 (R00014, EC 1.2.4.1). Catalysed by pyruvate dehydrogenase E1 component subunit alpha: BE24_02790; pyruvate dehydrogenase E1 component subunit beta: BE24_02795.
Step 2: 2-(alpha-Hydroxyethyl)thiamine diphosphate + Enzyme N6-(lipoyl)lysine <=> [Dihydrolipoyllysine-residue acetyltransferase] S-acetyldihydrolipoyllysine + Thiamin diphosphate (R03270, EC 1.2.4.1). Catalysed by pyruvate dehydrogenase E1 component subunit alpha: BE24_02790; pyruvate dehydrogenase E1 component subunit beta: BE24_02795.
Step 3: [Dihydrolipoyllysine-residue acetyltransferase] S-acetyldihydrolipoyllysine <=> Acetyl-CoA + Enzyme N6-(dihydrolipoyl)lysine. Acetyl-CoA + Enzyme N6-(dihydrolipoyl)lysine <=> CoA + [Dihydrolipoyllysine-residue acetyltransferase] S-acetyldihydrolipoyllysine (R02569, EC 2.3.1.12). Catalysed by pyruvate dehydrogenase E2 component (dihydrolipoyllysine-residue acetyltransferase): BE24_02800.
* Alternative to steps 1-3: Pyruvate => Acetyl-CoA. Pyruvate + CoA + NAD+ <=> Acetyl-CoA + CO2 + NADH + H+ (R00209, EC 1.2.1.104). Catalysed by pyruvate dehydrogenase E1 component subunit alpha: BE24_02790; pyruvate dehydrogenase E1 component subunit beta: BE24_02795; dihydrolipoyl dehydrogenase: BE24_02805, BE24_04920; pyruvate dehydrogenase E2 component (dihydrolipoyllysine-residue acetyltransferase): BE24_02800. Alternatively: 2 Reduced ferredoxin + Acetyl-CoA + CO2 + 2 H+ <=> 2 Oxidized ferredoxin + Pyruvate + CoA (R01196, EC 1.2.7.11). Catalysed by 2-oxoglutarate/2-oxoacid ferredoxin oxidoreductase subunit alpha: BE24_03730; 2-oxoglutarate/2-oxoacid ferredoxin oxidoreductase subunit beta: BE24_03735.
Step 4: Enzyme N6-(dihydrolipoyl)lysine <=> Enzyme N6-(lipoyl)lysine. Enzyme N6-(dihydrolipoyl)lysine + NAD+ <=> Enzyme N6-(lipoyl)lysine + NADH + H+ (R07618, EC 1.8.1.4). Catalysed by dihydrolipoyl dehydrogenase: BE24_02805, BE24_04920.

Further reactions:
* alpha-D-Glucose <=> beta-D-Glucose (R01602, EC 5.1.3.3). Catalysed by aldose 1-epimerase: BE24_09145.
* beta-D-Glucose => beta-D-Glucose 6-phosphate. ATP + beta-D-Glucose <=> ADP + beta-D-Glucose 6-phosphate (R01600, EC 2.7.1.2). Catalysed by glucokinase: BE24_05075.
* alpha-D-Glucose 6-phosphate <=> beta-D-Glucose 6-phosphate (R02739, EC 5.3.1.9). Catalysed by glucose-6-phosphate isomerase: BE24_02210.
* alpha-D-Glucose 6-phosphate <=> beta-D-Fructose 6-phosphate (R02740, EC 5.3.1.9). Catalysed by glucose-6-phosphate isomerase: BE24_02210.
* Pyruvate <=> Phosphoenolpyruvate. ATP + Pyruvate + Orthophosphate <=> AMP + Phosphoenolpyruvate + Diphosphate (R00206, EC 2.7.9.1). Catalysed by pyruvate, orthophosphate dikinase: BE24_11055.
* Acetate => Acetyl-CoA. ATP + Acetate + CoA <=> AMP + Diphosphate + Acetyl-CoA (R00235, EC 6.2.1.1). Catalysed by acetyl-CoA synthetase: BE24_06315, BE24_12870.
* Acetaldehyde <=> Acetate. Acetaldehyde + NAD+ + H2O <=> Acetate + NADH + H+ (R00710, EC 1.2.1.3). Catalysed by aldehyde dehydrogenase (NAD+): BE24_08080, BE24_12890.
* Acetaldehyde <=> Acetate. Acetaldehyde + NADP+ + H2O <=> Acetate + NADPH + H+ (R00711, EC 1.2.1.-). Catalysed by aldehyde dehydrogenase: BE24_11205.
* (S)-Lactate <=> Pyruvate. (S)-Lactate + NAD+ <=> Pyruvate + NADH + H+ (R00703, EC 1.1.1.27). Catalysed by L-lactate dehydrogenase: BE24_06465, BE24_10750.
* Ethanol <=> Acetaldehyde. Ethanol + NADP+ <=> Acetaldehyde + NADPH + H+ (R00746, EC 1.1.1.2). Catalysed by alcohol dehydrogenase (NADP+): BE24_12965.
* D-Glucose 1-phosphate <=> alpha-D-Glucose 6-phosphate (R00959, EC 5.4.2.2). Catalysed by phosphoglucomutase: BE24_02595.
* D-Glucose => alpha-D-Glucose 6-phosphate. Protein N(pi)-phospho-L-histidine + D-Glucose <=> Protein histidine + alpha-D-Glucose 6-phosphate (R02738, EC 2.7.1.199). Catalysed by sugar PTS system EIIA component: BE24_04515; maltose/glucose PTS system EIICB component: BE24_10835; glucose PTS system EIICBA or EIICB component: BE24_10290.
* Salicin => Salicin 6-phosphate. Protein N(pi)-phospho-L-histidine + Salicin <=> Protein histidine + Salicin 6-phosphate (R04394, EC 2.7.1.-). Catalysed by sugar PTS system EIIA component: BE24_04515.
* Salicin 6-phosphate => beta-D-Glucose 6-phosphate. Salicin 6-phosphate + H2O <=> Salicyl alcohol + beta-D-Glucose 6-phosphate (R05134, EC 3.2.1.86). Catalysed by 6-phospho-beta-glucosidase: BE24_11790.
* Arbutin => Arbutin 6-phosphate. Protein N(pi)-phospho-L-histidine + Arbutin <=> Protein histidine + Arbutin 6-phosphate (R05132, EC 2.7.1.-). Catalysed by sugar PTS system EIIA component: BE24_04515.
* Arbutin 6-phosphate => beta-D-Glucose 6-phosphate. Arbutin 6-phosphate + H2O <=> Hydroquinone + beta-D-Glucose 6-phosphate (R05133, EC 3.2.1.86). Catalysed by 6-phospho-beta-glucosidase: BE24_11790.

This pathway is Glycolysis / Gluconeogenesis - Staphylococcus xylosus HKUOPL8.
KEGG pathway sxy00010
Class: Metabolism > Carbohydrate metabolism

Glycolysis is the process of converting glucose into pyruvate and generating small amounts of ATP (energy) and NADH (reducing power). It is a central pathway that produces important precursor metabolites: six-carbon compounds of glucose-6P and fructose-6P and three-carbon compounds of glycerone-P, glyceraldehyde-3P, glycerate-3P, phosphoenolpyruvate, and pyruvate. Acetyl-CoA, another important precursor metabolite, is produced by oxidative decarboxylation of pyruvate. When the enzyme genes of this pathway are examined in completely sequenced genomes, the reaction steps of three-carbon compounds from glycerone-P to pyruvate form a conserved core module, which is found in almost all organisms and which sometimes contains operon structures in bacterial genomes. Gluconeogenesis is a synthesis pathway of glucose from noncarbohydrate precursors. It is essentially a reversal of glycolysis with minor variations of alternative paths.

Modules complete in this genome:
* Glycolysis, core module involving three-carbon compounds (M00002)
* Gluconeogenesis, oxaloacetate => fructose-6P (M00003)
* Glycolysis (Embden-Meyerhof pathway), glucose => pyruvate (M00001)
* Pyruvate oxidation, pyruvate => acetyl-CoA (M00307)
